Path2Models BMID000000141217: Carbon fixation pathways in prokaryotes
Organism: Comamonas testosteroni (strain CNB-2)
31 reactions and 75 genes.
The model assigns no subsystems; reactions are grouped by the KEGG pathway of their KEGG reaction, so a group may be only a fragment of its pathway. Arrows are two-way because the pipeline did not curate directions.

1. Succinate:CoA ligase (ADP-forming), EC 6.2.1.4, 6.2.1.5
   ADP + phosphate + succinyl-CoA(5-) <-> CoA + succinate(2-) + ATP  (intracellular)
   Genes: CtCNB1_4774 or CtCNB1_4775
   KEGG R00405

2. Succinate:(acceptor) oxidoreductase, EC 1.3.5.1, 1.3.99.1
   H(+) + succinate(2-) + FAD <-> H(+) + FADH2 + fumarate(2-)  (intracellular)
   Genes: CtCNB1_3390 or CtCNB1_3391 or CtCNB1_3392 or CtCNB1_3393
   KEGG R00408

3. (S)-malate hydro-lyase (fumarate-forming), EC 4.2.1.2
   H2O + fumarate(2-) <-> (S)-malate  (intracellular)
   Genes: CtCNB1_1380 or CtCNB1_1382
   KEGG R01082

4. (S)-malate:NAD+ oxidoreductase, EC 1.1.1.299, 1.1.1.37, 1.1.1.38
   H(+) + NADH(2-) + oxaloacetate <-> NAD(+) + (S)-malate  (intracellular)
   Genes: CtCNB1_3388
   KEGG R00342

5. succinyl-CoA:malate CoA-transferase, EC 2.8.3.-
   succinyl-CoA(5-) + (S)-malate <-> (S)-malyl-CoA + succinate(2-)  (intracellular)
   Genes: CtCNB1_4774 or CtCNB1_4775
   KEGG R00406

6. (S)-3-Hydroxybutanoyl-CoA:NAD+ oxidoreductase, EC 1.1.1.157, 1.1.1.211, 1.1.1.35
   H(+) + NADH(2-) + acetoacetyl-CoA(4-) <-> (S)-3-hydroxybutanoyl-CoA(4-) + NAD(+)  (intracellular)
   Genes: CtCNB1_1297 or CtCNB1_2954 or CtCNB1_3763 or CtCNB1_4204 or CtCNB1_3916 or CtCNB1_4308
   KEGG R01975

7. (S)-3-Hydroxybutanoyl-CoA hydro-lyase, EC 4.2.1.-, 4.2.1.116, 4.2.1.17, 4.2.1.55
   H2O + crotonoyl-CoA(4-) <-> (S)-3-hydroxybutanoyl-CoA(4-)  (intracellular)
   Genes: CtCNB1_1278 or CtCNB1_1280 or CtCNB1_1297 or CtCNB1_4056
   KEGG R03026

8. 5-methyltetrahydrofolate:NAD+ oxidoreductase, EC 1.5.1.20
   H(+) + NADH(2-) + (6R)-5,10-methylenetetrahydrofolate <-> 5-methyltetrahydrofolate(2-) + NAD(+)  (intracellular)
   Genes: CtCNB1_0537
   KEGG R07168

9. isocitrate hydro-lyase (cis-aconitate-forming), EC 4.2.1.3
   H2O + cis-aconitate(3-) <-> isocitrate(3-)  (intracellular)
   Genes: CtCNB1_1267 or CtCNB1_3356 or CtCNB1_3384
   KEGG R01900

10. Isocitrate:NADP+ oxidoreductase (decarboxylating), EC 1.1.1.42
   CO(2) + 2-oxoglutarate + NADPH <-> NADP(+) + isocitrate(3-)  (intracellular)
   Genes: CtCNB1_2811 or CtCNB1_2815
   KEGG R00267

11. 3-oxopropanoate:NADP+ oxidoreductase (CoA-malonylating), EC 1.2.1.-, 1.2.1.18, 1.2.1.75
   H(+) + malonyl-CoA(5-) + NADPH <-> CoA + 3-oxopropanoate + NADP(+)  (intracellular)
   Genes: CtCNB1_2302 or CtCNB1_2783
   KEGG R00740

12. 5,10-methylenetetrahydrofolate:NADP+ oxidoreductase, EC 1.5.1.5
   (6R)-5,10-methylenetetrahydrofolate + NADP(+) <-> (6R)-5,10-methenyltetrahydrofolate + NADPH  (intracellular)
   Genes: CtCNB1_2244
   KEGG R01220

13. 5,10-Methenyltetrahydrofolate 5-hydrolase (decyclizing), EC 3.5.4.9, 6.3.4.3
   H2O + (6R)-5,10-methenyltetrahydrofolate <-> H(+) + 10-formyltetrahydrofolate(2-)  (intracellular)
   Genes: CtCNB1_2244
   KEGG R01655

14. Formate:tetrahydrofolate ligase (ADP-forming), EC 3.5.4.9, 6.3.4.3
   ATP + formate + (6S)-5,6,7,8-tetrahydrofolate <-> 10-formyltetrahydrofolate(2-) + ADP + phosphate  (intracellular)
   Genes: CtCNB1_0875 or CtCNB1_0991 or CtCNB1_3998
   KEGG R00943

15. formate:NADP+ oxidoreductase, EC 1.2.1.2, 1.2.1.43
   formate + NADP(+) <-> CO(2) + NADPH  (intracellular)
   Genes: CtCNB1_2127 or CtCNB1_2128 or CtCNB1_2129 or CtCNB1_2130 or CtCNB1_3842 or CtCNB1_3843
   KEGG R00134

16. phosphate:oxaloacetate carboxy-lyase (adding phosphate;phosphoenolpyruvate-forming), EC 4.1.1.31
   H(+) + oxaloacetate + phosphate <-> CO(2) + H2O + phosphoenolpyruvate  (intracellular)
   Genes: CtCNB1_3531 or CtCNB1_0071
   KEGG R00345

17. carbon-monoxide,water:ferredoxin oxidoreductase, EC 1.2.7.4
   CO(2) + reduced ferredoxin <-> oxidized ferredoxin + H2O + carbon monoxide(1+)  (intracellular)
   Genes: CtCNB1_1594 or CtCNB1_1595 or CtCNB1_3513 or CtCNB1_3515
   KEGG R07157

18. pyruvate:ferredoxin 2-oxidoreductase (CoA-acetylating), EC 1.2.7.-, 1.2.7.1
   H(+) + CO(2) + reduced ferredoxin + acetyl-CoA(4-) <-> CoA + oxidized ferredoxin + pyruvate  (intracellular)
   Genes: CtCNB1_2134 or CtCNB1_2247 or CtCNB1_2248 or CtCNB1_2250
   KEGG R01196

19. 2-oxoglutarate:ferredoxin oxidoreductase (decarboxylating), EC 1.2.7.3
   2 H(+) + CO(2) + 2 reduced ferredoxin + succinyl-CoA(5-) <-> CoA + 2 oxidized ferredoxin + 2-oxoglutarate  (intracellular)
   Genes: CtCNB1_2132 or CtCNB1_2133 or CtCNB1_2134 or CtCNB1_2250
   KEGG R01197

20. ATP:pyruvate,water phosphotransferase, EC 2.7.9.2
   H2O + pyruvate + ATP <-> 2 H(+) + AMP + phosphoenolpyruvate + phosphate  (intracellular)
   Genes: CtCNB1_1187 or CtCNB1_4626
   KEGG R00199

21. citrate hydro-lyase (cis-aconitate-forming), EC 4.2.1.3, 4.2.1.4
   H2O + cis-aconitate(3-) <-> citrate  (intracellular)
   Genes: CtCNB1_1267 or CtCNB1_3356 or CtCNB1_3384
   KEGG R01325

22. acetyl-CoA:oxaloacetate C-acetyltransferase [(pro-S)-carboxymethyl-forming, ADP-phosphorylating], EC 2.3.3.8, 4.1.3.6
   CoA + citrate + ATP <-> acetyl-CoA(4-) + oxaloacetate + ADP + phosphate  (intracellular)
   Genes: CtCNB1_3351 or CtCNB1_3395 or CtCNB1_0226 or CtCNB1_3386
   KEGG R00352

23. Acetate:CoA ligase (AMP-forming), EC 6.2.1.1
   diphosphate(3-) + AMP + acetyl-CoA(4-) <-> CoA + acetate + ATP  (intracellular)
   Genes: CtCNB1_1397
   KEGG R00235

24. ATP:acetate phosphotransferase, EC 2.7.2.1, 2.7.2.15
   acetyl phosphate(2-) + ADP <-> acetate + ATP  (intracellular)
   Genes: CtCNB1_3188
   KEGG R00315

25. Acetyl-CoA:acetyl-CoA C-acetyltransferase, EC 2.3.1.16, 2.3.1.9
   CoA + acetoacetyl-CoA(4-) <-> 2 acetyl-CoA(4-)  (intracellular)
   Genes: CtCNB1_0030 or CtCNB1_0487 or CtCNB1_1283 or CtCNB1_1291 or CtCNB1_1296 or CtCNB1_2056 or CtCNB1_2351 or CtCNB1_2953 or CtCNB1_3762
   KEGG R00238

26. acetyl-CoA:phosphate acetyltransferase, EC 2.3.1.8
   CoA + acetyl phosphate(2-) <-> acetyl-CoA(4-) + phosphate  (intracellular)
   Genes: CtCNB1_3189
   KEGG R00230

27. Acetyl-CoA:carbon-dioxide ligase (ADP-forming), EC 6.4.1.2
   H(+) + malonyl-CoA(5-) + ADP + phosphate <-> acetyl-CoA(4-) + ATP + bicarbonate  (intracellular)
   Genes: CtCNB1_0998 or CtCNB1_1204 or CtCNB1_4088 or CtCNB1_4089 or CtCNB1_0569
   KEGG R00742

28. Propanoyl-CoA:carbon-dioxide ligase (ADP-forming), EC 6.4.1.3
   H(+) + (S)-methylmalonyl-CoA(5-) + ADP + phosphate <-> ATP + bicarbonate + propionyl-CoA(4-)  (intracellular)
   Genes: CtCNB1_2323 or CtCNB1_2324
   KEGG R01859

29. (R)-Methylmalonyl-CoA CoA-carbonylmutase, EC 5.4.99.2
   succinyl-CoA(5-) <-> (R)-methylmalonyl-CoA(5-)  (intracellular)
   Genes: CtCNB1_2326
   KEGG R00833

30. 3-Hydroxypropionyl-CoA hydro-lyase, EC 4.2.1.116, 4.2.1.17
   H2O + acryloyl-CoA(4-) <-> 3-hydroxypropanoyl-CoA(4-)  (intracellular)
   Genes: CtCNB1_1278 or CtCNB1_1280 or CtCNB1_1297 or CtCNB1_4056
   KEGG R03045

31. (3S)-citramalyl-CoA hydro-lyase (mesaconyl-C4-CoA-forming)
   (3S)-citramalyl-CoA(5-) <-> mesaconyl-C4-CoA + H2O  (intracellular)
   Genes: CtCNB1_0220
   KEGG R09282

Genes: CtCNB1_1397, CtCNB1_4774, CtCNB1_4775, CtCNB1_1380, CtCNB1_1382, CtCNB1_1267, CtCNB1_3356, CtCNB1_3384, CtCNB1_3388, CtCNB1_1297, CtCNB1_2954, CtCNB1_3763, CtCNB1_4204, CtCNB1_3916, CtCNB1_4308, CtCNB1_1278, CtCNB1_1280, CtCNB1_4056, CtCNB1_0030, CtCNB1_0487, CtCNB1_1283, CtCNB1_1291, CtCNB1_1296, CtCNB1_2056, CtCNB1_2351, CtCNB1_2953, CtCNB1_3762, CtCNB1_2326, CtCNB1_2323, CtCNB1_2324, CtCNB1_3189, CtCNB1_3188, CtCNB1_2811, CtCNB1_2815, CtCNB1_3531, CtCNB1_0071, CtCNB1_1187, CtCNB1_4626, CtCNB1_0998, CtCNB1_1204, CtCNB1_4088, CtCNB1_4089, CtCNB1_0569, CtCNB1_2302, CtCNB1_2783, CtCNB1_3390, CtCNB1_3391, CtCNB1_3392, CtCNB1_3393, CtCNB1_0537, CtCNB1_2244, CtCNB1_1594, CtCNB1_1595, CtCNB1_3513, CtCNB1_3515, CtCNB1_0875, CtCNB1_0991, CtCNB1_3998, CtCNB1_2134, CtCNB1_2247, CtCNB1_2248, CtCNB1_2250, CtCNB1_3351, CtCNB1_3395, CtCNB1_0226, CtCNB1_3386, CtCNB1_2132, CtCNB1_2133, CtCNB1_2127, CtCNB1_2128, CtCNB1_2129, CtCNB1_2130, CtCNB1_3842, CtCNB1_3843, CtCNB1_0220